AGORA2 Staphylococcus aureus subsp aureus CIG1500: Tetrahydrobiopterin metabolism
Organism: Staphylococcus aureus subsp aureus CIG1500
3 reactions and 2 genes.

1. 6, 7-Dihydropteridine Reductase, EC 1.5.1.34
   6,7-dihydrobiopterin + H+ + NADH → NAD+ + 5,6,7,8-tetrahydrobiopterin  (cytosol)
   Genes: DH58_RS06600

2. GTP Cyclohydrolase I, EC 3.5.4.16
   GTP + H2O → 7,8-dihydroneopterin 3-triphosphate(4-) + Formate + H+  (cytosol)
   Genes: 931437.3.1282_2.peg

3. NADPH:6, 7-Dihydropteridine Oxidoreductase Ec:1.5.1.34
   6,7-dihydrobiopterin + H+ + NADPH → NADP+ + 5,6,7,8-tetrahydrobiopterin  (cytosol)
   Genes: DH58_RS06600